One subsystem of PJ (cumbof/muODE), a genome-scale metabolic model of an organism or community that the file does not name: 3 reactions and 1 gene.

reaction | equation | compartment | EC | gene rule | PMID
5-Methylthio-5-deoxy-D-ribose-1-phosphate ketol-isomerase | methylthioribose-1-phosphate <=> methylthioribulose-1-phosphate | cytosol | 5.3.1.23 | CP102285_1_3858 | -
S-methyl-5-thioribose-1-phosphate isomerase | 5-Deoxyribose-1-phosphate <=> 5-deoxy-D-ribulose-1-phosphate-c0 | cytosol | 5.3.1.23 | CP102285_1_3858 | -
5-deoxyribulose-1-phosphate aldolase | 5-deoxy-D-ribulose-1-phosphate-c0 <=> Acetaldehyde + Glycerone-phosphate | cytosol | 4.1.2.62 | - | -

Subsystem: 5'-deoxyadenosine degradation II